Histidine Degradation in an organism or community that the file does not name
Subsystem of AAA278O22Balanced (celawson87/reverseEcology), a genome-scale metabolic model of an organism or community that the file does not name. It holds 3 reactions and 3 genes.

reaction | equation | compartment | EC | gene rule | PMID
rxn01642: 4-imidazolone-5-propanoate amidohydrolase | H2O + 4-Imidazolone-5-propanoate -> N-Formimino-L-glutamate | cytoplasm | 3.5.2.7 | kb|g.236177.CDS.945 | -
rxn01639: N-Formimino-L-glutamate formiminohydrolase | H2O + N-Formimino-L-glutamate -> L-Glutamate + Formamide | cytoplasm | 3.5.3.8 | kb|g.236177.CDS.947 | -
rxn00867: L-Histidine ammonia-lyase | L-Histidine -> NH3 + Urocanate | cytoplasm | 4.3.1.3 | kb|g.236177.CDS.944 | -

Genes: kb|g.236177.CDS.945, kb|g.236177.CDS.947, kb|g.236177.CDS.944